Valine, leucine and isoleucine biosynthesis in an organism or community that the file does not name
Subsystem of model_thermotolerans_curado (saranicolesousa/S4WC), a genome-scale metabolic model of an organism or community that the file does not name. It holds 6 reactions and 5 genes.
The model file names no subsystems; reactions are grouped by the subsystem or pathway that their identifiers have in BiGG, VMH, KEGG or MetaCyc, so a group may be only a fragment of its pathway.

1. (2R,3S)-3-isopropylmalate:NAD+ oxidoreductase (1.1.1.85)
   3-carboxy-2-hydroxy-4-methylpentanoate + NAD(1-) -> 3-carboxy-4-methyl-2-oxopentanoate + H+ + NADH(2-)  (cytosol)
   Genes: XP_002556397.1

2. pyruvate:2-oxobutanoate acetaldehydetransferase (decarboxylating) (2.2.1.6)
   2-oxobutanoate + H+ + pyruvate -> (S)-2-acetyl-2-hydroxybutanoate + carbon dioxide  (mitochondrion)
   Genes: XP_002552919.1

3. 2-Isopropylmalate hydro-lyase (4.2.1.33)
   3-carboxy-3-hydroxy-4-methylpentanoate <-> 2-isopropylmaleate(2-) + water + H+  (cytosol)
   Genes: XP_002553815.1

4. (R)-2.3-Dihydroxy-3-methylbutanoate hydro-lyase (4.2.1.9)
   (R)-2,3-dihydroxy-3-methylbutanoate -> 3-methyl-2-oxobutanoate + water  (mitochondrion)
   Genes: XP_002551860.1

5. acetyl-CoA:3-methyl-2-oxobutanoate C-acetyltransferase (thioester-hydrolysing. carboxymethyl-forming);3-Carboxy-3-hydroxy-4-methylpentanoate 3-methyl-2-oxobutanoate-lyase (CoA-acetylating) (2.3.3.13)
   3-methyl-2-oxobutanoate + acetyl-CoA(4-) + water -> 3-Carboxy-3-hydroxy-4-methylpentanoate + coenzyme A(4-)  (mitochondrion)
   Genes: XP_002553109.1

6. (R)-2.3-Dihydroxy-3-methylpentanoate hydro-lyase (4.2.1.9)
   (2R,3R)-2,3-dihydroxy-3-methylpentanoate -> (S)-3-methyl-2-oxopentanoate + water  (mitochondrion)
   Genes: XP_002551860.1